reduced_model_S1 (LewisLabUCSD/iCHO3K): GLYCOSPHINGOLIPID METABOLISM
Organism: an organism or community that the file does not name
44 reactions and 61 genes.

- (galnac)1 (glcnac)1 (man)1 (ser/thr)1-Phosphate [endoplasmic reticulum] → (galnac)1 (glcnac)1 (man)1 (ser/thr)1-Phosphate [Golgi apparatus]. pcorem3 transport, encoded by Sar1b or (Sar1a and Sec13 and Sec31a) or (Sec31b and Sec23a) or (Sec23b and Sec24c) or Sec24a or Sec24b or Sec24d.
- (galnac)1 (glcnac)1 (man)1 (ser/thr)1-Phosphate + cdp-ribitol → rbtlpgalnmser + CDP in the Golgi apparatus. protein-O-mannose CDP-ribitoltransferase, encoded by Fktn.
- cdp-ribitol + rbtlpgalnmser → CDP + rbtlprbtlpgalnmser in the Golgi apparatus. protein-O-mannose CDP-ribitoltransferase, encoded by LOC113837384.
- udp-d-xylose + rbtlprbtlpgalnmser → udp c9h11n2o12p2 + xylrbtlprbtlpgalnmser in the Golgi apparatus. UDP-D-Xylose:Ribitol-5-Phosphate Beta1,4-Xylosyltransferase, encoded by Rxylt1.
- udp-n-acetyl-d-glucosamine + xylrbtlprbtlpgalnmser → udp c9h11n2o12p2 + nxylrbtlprbtlpgalnmser in the Golgi apparatus. UDP-GlcNAc:BetaGal Beta-1,3-N-Acetylglucosaminyltransferase, encoded by B3gnt2 or B3gnt4 or B3gnt3.
- nxylrbtlprbtlpgalnmser + udp-d-xylose → udp c9h11n2o12p2 + alpha dystroglycan in the Golgi apparatus. LARGE Xylosyl- And Glucuronyltransferase, encoded by Large1 or Large2.
- d-galactosyl-n-acylsphingosine + 3'-phosphoadenosine 5'-phosphosulfate; (2r,3s,4r,5r)-5-(6-amino-9h-purin-9-yl)-4-hydroxy-2-({[(sulfonatooxy)phosphinato]oxy}methyl)oxolan-3-yl phosphate → H+ + sulfatide galactocerebroside + adenosine 3',5'-bismonophosphate in the lysosome. Galactosylceramide Sulfotransferase, encoded by Gal3st1.
- h2o + d-galactosyl-n-acylsphingosine → d-glucose + n-acylsphingosine in the lysosome. Galactosylceramidase, encoded by Galc.
- cmp-n-acetylneuraminate + gibberellin a1(1-) → H+ + cmp c9h12n3o8p + gm1b in the cytosol. Beta-Galactoside Alpha-2, 3-Sialyltransferase, encoded by LOC113830741 or St3gal4 or St3gal2.
- cmp-n-acetylneuraminate + gm1b → H+ + cmp c9h12n3o8p + n-acetylneuraminosyl-d-galactosyl-n-acetyl-d-galactosaminyl-(n-acetylneuraminosyl)-d-galactosyl-d-glucosylceramide dianion in the cytosol. HMR 0823, encoded by St6galnac5 or St6galnac4 or St6galnac6 or St6galnac3.
- h2o + gibberellin a1(1-) → d-galactose + gibberellin a2 in the cytosol. Beta-Galactosidase, encoded by Lct or Glb1l or Glb1.
- cmp-n-acetylneuraminate + gibberellin a2 → H+ + cmp c9h12n3o8p + n-acetyl-beta-d-galactosaminyl-(1->4)-[alpha-n-acetylneuraminosyl-(2->3)]-beta-d-galactosyl-beta-d-glucosyl-(1<->1)-ceramide anion in the cytosol. Lactosylceramide Alpha-2, 3-Sialyltransferase, encoded by LOC113836690 or St3gal5.
- h2o + n-acetyl-beta-d-galactosaminyl-(1->4)-[alpha-n-acetylneuraminosyl-(2->3)]-beta-d-galactosyl-beta-d-glucosyl-(1<->1)-ceramide anion → n-acetyl-d-galactosamine + alpha-n-acetylneuraminosyl-(2->3)-beta-d-galactosyl-(1->4)-beta-d-glucosylceramide(1-); gm3 in the cytosol. Beta-N-Acetylhexosaminidase, encoded by LOC100756663 or LOC100756951 or LOC100766960 or Hexd or Hexa.
- h2o + alpha-n-acetylneuraminosyl-(2->3)-beta-d-galactosyl-(1->4)-beta-d-glucosylceramide(1-); gm3 → n-acetylneuraminate + galactosyl glucosyl ceramide in the cytosol. Exo-Alpha-Sialidase, encoded by Neu2 or Neu3 or Neu4 or Neu1.
- n-acetylneuraminate + d-galactosyl-n-acylsphingosine ⇌ h2o + gm4-pool in the cytosol. GapFill-R04018, encoded by Neu3 or Neu2 or Neu1 or Neu4.
- cmp-n-acetylneuraminate + galactosyl glucosyl ceramide → H+ + cmp c9h12n3o8p + alpha-n-acetylneuraminosyl-(2->3)-beta-d-galactosyl-(1->4)-beta-d-glucosylceramide(1-); gm3 in the cytosol. Lactosylceramide Alpha-2, 3-Sialyltransferase, encoded by St3gal5.
- udp-n-acetyl-d-galactosamine + alpha-n-acetylneuraminosyl-(2->3)-beta-d-galactosyl-(1->4)-beta-d-glucosylceramide(1-); gm3 → H+ + udp c9h11n2o12p2 + n-acetyl-beta-d-galactosaminyl-(1->4)-[alpha-n-acetylneuraminosyl-(2->3)]-beta-d-galactosyl-beta-d-glucosyl-(1<->1)-ceramide anion in the cytosol. (N-Acetylneuraminyl)-Galactosylglucosylceramide N-Acetylgalactosaminyltransferase, encoded by B4galnt1.
- cmp-n-acetylneuraminate + n-acetyl-beta-d-galactosaminyl-(1->4)-[alpha-n-acetylneuraminosyl-(2->3)]-beta-d-galactosyl-beta-d-glucosyl-(1<->1)-ceramide anion → H+ + cmp c9h12n3o8p + gd2 in the cytosol. Alpha-N-Acetylneuraminate Alpha-2, 8-Sialyltransferase, encoded by St8sia1.
- udpgalactose + gd2 → H+ + udp c9h11n2o12p2 + gd1b in the cytosol. Ganglioside Galactosyltransferase, encoded by B3galt4 or B3galt4.
- cmp-n-acetylneuraminate + gd1b → H+ + cmp c9h12n3o8p + gt1b in the cytosol. Beta-Galactoside Alpha-2, 3-Sialyltransferase, encoded by LOC113830741 or St3gal4 or St3gal2.
- cmp-n-acetylneuraminate + gt1b → H+ + cmp c9h12n3o8p + gq1b in the cytosol. HMR 0846, encoded by St8sia5.
- h2o + gq1b → n-acetylneuraminate + gt1b in the cytosol. Exo-Alpha-Sialidase, encoded by Neu2 or Neu3 or Neu1.
- cmp-n-acetylneuraminate + gt1b → H+ + cmp c9h12n3o8p + gq1balpha in the cytosol. HMR 0848, encoded by St6galnac6.
- cmp-n-acetylneuraminate + alpha-n-acetylneuraminosyl-(2->3)-beta-d-galactosyl-(1->4)-beta-d-glucosylceramide(1-); gm3 → H+ + cmp c9h12n3o8p + gd3 in the cytosol. Alpha-N-Acetylneuraminate Alpha-2, 8-Sialyltransferase, encoded by St8sia1.
- udp-n-acetyl-d-glucosamine + galactosyl glucosyl ceramide → H+ + udp c9h11n2o12p2 + lactotriaosylceramide in the cytosol. Lactosylceramide 1, 3-N-Acetyl-Beta-D-Glucosaminyltransferase, encoded by B3gnt5.
- udpgalactose + lactotriaosylceramide → H+ + udp c9h11n2o12p2 + paragloboside in the cytosol. HMR 0875, encoded by B4galt1 or B4galt2 or B4galt4 or B4galt3.
- udp-n-acetyl-d-glucosamine + paragloboside → H+ + udp c9h11n2o12p2 + nlc5cer in the cytosol. N-Acetyllactosaminide Beta-1, 3-N-Acetylglucosaminyltransferase, encoded by B3gnt2 or B4gat1 or B3gnt4 or B3gnt3.
- udpgalactose + nlc5cer → H+ + udp c9h11n2o12p2 + nLc6Cer in the cytosol. HMR 0890, encoded by B4galt1 or B4galt2 or B4galt4 or B4galt3.
- gdp-l-fucose + nLc6Cer → H+ + gdp c10h12n5o11p2 + vi2fuc-nlc6 in the cytosol. HMR_0898, encoded by Fut1 or LOC113836307.
- udpgalactose + vi2fuc-nlc6 → H+ + udp c9h11n2o12p2 + (gal)4 (glc)1 (glcnac)2 (lfuc)1 (cer)1 (14) in the cytosol. Fucosylgalactoside 3-Alpha-Galactosyltransferase, encoded by Abo or Abo.
- cmp-n-acetylneuraminate + gibberellin a1(1-) → H+ + cmp c9h12n3o8p + ganglioside gm1 in the cytosol. Lactosylceramide Alpha-2, 3-Sialyltransferase, encoded by St3gal5.
- h2o + ganglioside gm1 → d-galactose + n-acetyl-beta-d-galactosaminyl-(1->4)-[alpha-n-acetylneuraminosyl-(2->3)]-beta-d-galactosyl-beta-d-glucosyl-(1<->1)-ceramide anion in the cytosol. Beta-Galactosidase, encoded by Lct or Glb1l or Glb1.
- cmp-n-acetylneuraminate + ganglioside gm1 → H+ + cmp c9h12n3o8p + n-acetylneuraminosyl-d-galactosyl-n-acetyl-d-galactosaminyl-(n-acetylneuraminosyl)-d-galactosyl-d-glucosylceramide dianion in the cytosol. Beta-Galactoside Alpha-2, 3-Sialyltransferase, encoded by LOC113830741 or St3gal4 or St3gal2.
- n-acylsphingosine + udpgalactose → H+ + udp c9h11n2o12p2 + d-galactosyl-n-acylsphingosine in the cytosol. RE2677, no gene assigned.
- udpgalactose + n-acylsphingosine → H+ + udp c9h11n2o12p2 + d-galactosyl-n-acylsphingosine in the Golgi apparatus. RE2677, encoded by LOC100757466.
- h2o + trihexosyl ceramide → d-galactose + galactosyl glucosyl ceramide in the cytosol. Alpha-Galactosidase, encoded by Gla.
- trihexosyl ceramide + udp-n-acetyl-d-galactosamine → H+ + udp c9h11n2o12p2 + globoside in the cytosol. Globotriaosylceramide 3-Beta-N-Acetylgalactosaminyltransferase, encoded by B3galnt1.
- h2o + globoside → n-acetyl-d-galactosamine + trihexosyl ceramide in the cytosol. Beta-N-Acetylhexosaminidase, encoded by LOC100756663 or LOC100756951 or LOC100766960 or Hexd or Hexa.
- globoside + udp-n-acetyl-d-galactosamine → H+ + udp c9h11n2o12p2 + n-acetyl-d-galactosaminyl-n-acetyl-d-galactosaminyl-1,3-d-galactosyl-1,4-d-galactosyl-1,4-d-glucosylceramide in the cytosol. Globoside Alpha-N-Acetylgalactosaminyltransferase, encoded by Gbgt1.
- h2o + n-acetyl-d-galactosaminyl-n-acetyl-d-galactosaminyl-1,3-d-galactosyl-1,4-d-galactosyl-1,4-d-glucosylceramide → n-acetyl-d-galactosamine + globoside in the cytosol. Alpha-N-Acetylgalactosaminidase, encoded by Naga.
- udp-n-acetyl-d-galactosamine + trihexosyl ceramide → H+ + udp c9h11n2o12p2 + globoside in the lysosome. Globotriaosylceramide 3-Beta-N-Acetylgalactosaminyltransferase, encoded by B3galnt1.
- h2o + globoside → n-acetyl-d-galactosamine + trihexosyl ceramide in the lysosome. Beta-N-Acetylhexosaminidase, encoded by LOC100756663 or LOC100756951 or LOC100766960 or Hexd or Hexa.
- gm2a + n-acetyl-beta-d-galactosaminyl-(1->4)-[alpha-n-acetylneuraminosyl-(2->3)]-beta-d-galactosyl-beta-d-glucosyl-(1<->1)-ceramide anion → gm2a:gm2-ganglioside in the lysosome. HMR 0835, encoded by Gm2a.
- h2o + gm2a:gm2-ganglioside → gm2a + n-acetyl-d-galactosamine + alpha-n-acetylneuraminosyl-(2->3)-beta-d-galactosyl-(1->4)-beta-d-glucosylceramide(1-); gm3 in the lysosome. Beta-N-Acetylhexosaminidase, encoded by LOC100756663 or LOC100756951 or LOC100766960 or Hexd or Hexa.